One subsystem of Path2Models BMID000000142341, a genome-scale metabolic model of Escherichia coli OR:K5:H- (strain ABU 83972): 37 reactions and 69 genes.
The model assigns no subsystems; reactions are grouped by the KEGG pathway of their KEGG reaction, so a group may be only a fragment of its pathway. Arrows are two-way because the pipeline did not curate directions.

1. ATP:L-aspartate 4-phosphotransferase, EC 2.7.2.4
   ATP + L-aspartate(1-) <=> 4-phosphonato-L-aspartic acid(2-) + ADP  (intracellular)
   Genes: ECABU_c00010 or ECABU_c44470 or ECABU_c45470 or MetaCyc_GI9N_4330_MONOMER or MetaCyc_GI9N_2_MONOMER or MetaCyc_GI9N_4428_MONOMER

2. L-Aspartate-4-semialdehyde:NADP+ oxidoreductase (phosphorylating), EC 1.2.1.11
   H(+) + 4-phosphonato-L-aspartic acid(2-) + NADPH <=> L-aspartate 4-semialdehyde + NADP(+) + phosphate  (intracellular)
   Genes: ECABU_c38620 or MetaCyc_GI9N_2580_MONOMER or MetaCyc_GI9N_3756_MONOMER

3. L-Homoserine:NAD+ oxidoreductase, EC 1.1.1.3
   H(+) + NADH(2-) + L-aspartate 4-semialdehyde <=> L-homoserine zwitterion + NAD(+)  (intracellular)
   Genes: ECABU_c00010 or ECABU_c44470

4. ATP:L-homoserine O-phosphotransferase, EC 2.7.1.39
   H(+) + O-phosphonato-L-homoserine(2-) + ADP <=> ATP + L-homoserine zwitterion  (intracellular)
   Genes: ECABU_c00020 or MetaCyc_GI9N_3_MONOMER

5. L-homoserine:NADP+ oxidoreductase, EC 1.1.1.3
   H(+) + L-aspartate 4-semialdehyde + NADPH <=> L-homoserine zwitterion + NADP(+)  (intracellular)
   Genes: ECABU_c00010 or ECABU_c44470 or MetaCyc_GI9N_4330_MONOMER

6. p-Cumic alcohol:NADP+ oxidoreductase, EC 1.2.1.8
   H2O + betaine aldehyde + NADP(+) <=> 2 H(+) + betaine + NADPH  (intracellular)
   Genes: ECABU_c04080

7. p-cumic alcohol:NAD+ oxidoreductase, EC 1.2.1.3, 1.2.1.8
   H2O + betaine aldehyde + NAD(+) <=> 2 H(+) + NADH(2-) + betaine  (intracellular)
   Genes: ECABU_c04080 or MetaCyc_GI9N_400_MONOMER

8. Trimethylaminoacetate:L-homosysteine S-methyltransferase, EC 2.1.1.5
   homocysteine zwitterion + betaine <=> N,N-dimethylglycine zwitterion + L-methionine zwitterion  (intracellular)
   Genes: ECABU_c43110 or ECABU_c45340

9. 3-Phospho-D-glycerate:NAD+ 2-oxidoreductase, EC 1.1.1.95
   H(+) + NADH(2-) + 3-phospho-hydroxypyruvate <=> 3-phospho-D-glycerate + NAD(+)  (intracellular)
   Genes: ECABU_c31080 or ECABU_c31960 or MetaCyc_GI9N_3109_MONOMER

10. 2-Phospho-D-glycerate 2,3-phosphomutase, EC 5.4.2.1, 5.4.2.4
   3-phospho-D-glycerate <=> 2-phospho-D-glycerate  (intracellular)
   Genes: ECABU_c07940 or ECABU_c40530 or ECABU_c50320 or MetaCyc_GI9N_2516_MONOMER or MetaCyc_GI9N_778_MONOMER or MetaCyc_GI9N_3944_MONOMER or MetaCyc_GI9N_4896_MONOMER

11. ATP:(R)-glycerate 2-phosphotransferase, EC 2.7.1.165, 2.7.1.31
   H(+) + 2-phospho-D-glycerate + ADP <=> D-glycerate + ATP  (intracellular)

12. ATP:(R)-glycerate 3-phosphotransferase, EC 2.7.1.31
   H(+) + 3-phospho-D-glycerate + ADP <=> D-glycerate + ATP  (intracellular)
   Genes: ECABU_c05930 or ECABU_c35370 or MetaCyc_GI9N_580_MONOMER or MetaCyc_GI9N_3443_MONOMER

13. D-Glycerate:NAD+ 2-oxidoreductase, EC 1.1.1.26, 1.1.1.29, 1.1.1.79, 1.1.1.81
   H(+) + NADH(2-) + 3-hydroxypyruvate <=> D-glycerate + NAD(+)  (intracellular)
   Genes: ECABU_c12480

14. D-Glycerate:NADP+ 2-oxidoreductase, EC 1.1.1.79, 1.1.1.81, 1.1.1.92
   H(+) + 3-hydroxypyruvate + NADPH <=> D-glycerate + NADP(+)  (intracellular)
   Genes: ECABU_c12480

15. R08558, EC 1.1.1.-, 1.1.1.1
   H(+) + betaine aldehyde + NADPH <=> NADP(+) + choline  (intracellular)
   Genes: ECABU_c04070

16. choline:acceptor 1-oxidoreductase, EC 1.1.99.1
   choline + an oxidized electron acceptor <=> AH2 + betaine aldehyde  (intracellular)
   Genes: ECABU_c04070 or MetaCyc_GI9N_399_MONOMER

17. R08557, EC 1.1.1.-, 1.1.1.1, 1.1.99.1
   H(+) + NADH(2-) + betaine aldehyde <=> NAD(+) + choline  (intracellular)
   Genes: ECABU_c04070 or MetaCyc_GI9N_399_MONOMER

18. L-threonine:NAD+ oxidoreductase, EC 1.1.1.103
   2 H(+) + NADH(2-) + L-2-amino-3-oxobutanoate <=> L-threonine zwitterion + NAD(+)  (intracellular)
   Genes: ECABU_c40580 or MetaCyc_GI9N_3948_MONOMER

19. dihydrolipoylprotein:NAD+ oxidoreductase, EC 1.8.1.4
   H(+) + NADH(2-) + lipoylprotein <=> dihydrolipoylprotein + NAD(+)  (intracellular)
   Genes: ECABU_c01290 or ECABU_c45880

20. S-aminomethyldihydrolipoylprotein:(6S)-tetrahydrofolate aminomethyltransferase (ammonia-forming), EC 2.1.2.10
   NH4(+) + dihydrolipoylprotein + (6R)-5,10-methylenetetrahydrofolate <=> (6S)-5,6,7,8-tetrahydrofolate + S(8)-aminomethyldihydrolipoylprotein  (intracellular)
   Genes: ECABU_c31860 or ECABU_c28520

21. glycine:lipoylprotein oxidoreductase (decarboxylating and acceptor-aminomethylating), EC 1.4.4.2
   CO(2) + S(8)-aminomethyldihydrolipoylprotein <=> glycine + lipoylprotein  (intracellular)
   Genes: ECABU_c31840

22. L-Allothreonine acetaldehyde-lyase, EC 4.1.2.48, 4.1.2.49, 4.1.2.5
   glycine + acetaldehyde <=> L-allothreonine zwitterion  (intracellular)
   Genes: ECABU_c09110

23. 5,10-Methylenetetrahydrofolate:glycine hydroxymethyltransferase, EC 2.1.2.1
   (6R)-5,10-methylenetetrahydrofolate + H2O + glycine <=> L-serine + (6S)-5,6,7,8-tetrahydrofolate  (intracellular)
   Genes: ECABU_c28520 or ECABU_c31860 or MetaCyc_GI9N_2774_MONOMER

24. O-phospho-L-serine phosphohydrolase, EC 3.1.3.2, 3.1.3.26, 3.1.3.3, 3.1.3.8
   H2O + O-phospho-L-serine <=> L-serine + phosphate  (intracellular)
   Genes: ECABU_c50230 or MetaCyc_GI9N_4887_MONOMER

25. L-serine ammonia-lyase, EC 4.2.1.13, 4.3.1.15, 4.3.1.17, 4.3.1.19
   NH4(+) + pyruvate <=> L-serine  (intracellular)
   Genes: ECABU_c20730 or ECABU_c30660 or ECABU_c35290 or ECABU_c35340 or ECABU_c42540 or MetaCyc_GI9N_3435_MONOMER or MetaCyc_GI9N_2022_MONOMER or MetaCyc_GI9N_2983_MONOMER

26. CDP-diacylglycerol:L-serine 3-phosphatidyltransferase, EC 2.7.8.8
   H(+) + CMP + 3-sn-phosphatidyl-L-serine <=> a CDP-diacylglycerol + L-serine  (intracellular)
   Genes: ECABU_c28870 or MetaCyc_GI9N_2809_MONOMER

27. L-serine hydro-lyase [adding 1-C-(indol-3-yl)glycerol 3-phosphate; L-tryptophan and glyceraldehyde-3-phosphate-forming], EC 4.2.1.20
   H2O + D-glyceraldehyde 3-phosphate + L-tryptophan zwitterion <=> L-serine + (1S,2R)-1-C-(indol-3-yl)glycerol 3-phosphate(2-)  (intracellular)
   Genes: ECABU_c15410 or ECABU_c15420 or MetaCyc_GI9N_1507_MONOMER or MetaCyc_GI9N_1508_MONOMER

28. L-Serine:glyoxylate aminotransferase, EC 2.6.1.45
   L-serine + glyoxylate <=> glycine + 3-hydroxypyruvate  (intracellular)
   Genes: ECABU_c28520

29. L-threonine acetaldehyde-lyase (glycine-forming), EC 4.1.2.48, 4.1.2.5
   glycine + acetaldehyde <=> L-threonine zwitterion  (intracellular)
   Genes: ECABU_c09110 or MetaCyc_GI9N_892_MONOMER

30. L-threonine ammonia-lyase (2-oxobutanoate-forming), EC 4.3.1.19
   NH4(+) + 2-oxobutanoate <=> L-threonine zwitterion  (intracellular)
   Genes: ECABU_c35340 or ECABU_c42540 or MetaCyc_GI9N_3435_MONOMER or MetaCyc_GI9N_3440_MONOMER or MetaCyc_GI9N_4139_MONOMER

31. O-phospho-L-homoserine phosphate-lyase (adding water;L-threonine-forming), EC 4.2.3.1, 4.2.99.2
   O-phosphonato-L-homoserine(2-) + H2O <=> L-threonine zwitterion + phosphate  (intracellular)
   Genes: ECABU_c00030 or MetaCyc_GI9N_4_MONOMER

32. Acetyl-CoA:glycine C-acetyltransferase, EC 2.3.1.29, 2.3.1.37
   H(+) + CoA + L-2-amino-3-oxobutanoate <=> acetyl-CoA(4-) + glycine  (intracellular)
   Genes: ECABU_c40590 or MetaCyc_GI9N_3949_MONOMER

33. L-serine hydro-lyase (adding homocysteine; L-cystathionine-forming), EC 4.2.1.22
   H2O + L-cystathionine dizwitterion <=> homocysteine zwitterion + L-serine  (intracellular)
   Genes: MetaCyc_GI9N_2667_MONOMER

34. 3-Phosphoserine:2-oxoglutarate aminotransferase, EC 2.6.1.52
   2-oxoglutarate + O-phospho-L-serine <=> 3-phospho-hydroxypyruvate + L-glutamate  (intracellular)
   Genes: ECABU_c09450 or MetaCyc_GI9N_926_MONOMER

35. L-cystathionine cysteine-lyase (deaminating; 2-oxobutanoate-forming), EC 4.4.1.1
   H2O + L-cystathionine dizwitterion <=> NH4(+) + 2-oxobutanoate + L-cysteine zwitterion  (intracellular)

36. D-serine ammonia-lyase, EC 4.3.1.18
   NH4(+) + pyruvate <=> D-serine zwitterion  (intracellular)
   Genes: ECABU_c26860 or MetaCyc_GI9N_2614_MONOMER

37. aminoacetone:oxygen oxidoreductase(deaminating), EC 1.4.3.21, 1.4.3.4
   NH4(+) + hydrogen peroxide + methylglyoxal <=> ammonioacetone + H2O + dioxygen  (intracellular)

Genes: ECABU_c07940, ECABU_c40530, ECABU_c50320, MetaCyc_GI9N_2516_MONOMER, MetaCyc_GI9N_778_MONOMER, MetaCyc_GI9N_3944_MONOMER, MetaCyc_GI9N_4896_MONOMER, ECABU_c04070, MetaCyc_GI9N_399_MONOMER, ECABU_c04080, MetaCyc_GI9N_400_MONOMER, ECABU_c05930, ECABU_c35370, MetaCyc_GI9N_580_MONOMER, MetaCyc_GI9N_3443_MONOMER, ECABU_c31080, ECABU_c31960, MetaCyc_GI9N_3109_MONOMER, ECABU_c09110, ECABU_c00010, ECABU_c44470, ECABU_c45470, MetaCyc_GI9N_4330_MONOMER, MetaCyc_GI9N_2_MONOMER, MetaCyc_GI9N_4428_MONOMER, ECABU_c09450, MetaCyc_GI9N_926_MONOMER, ECABU_c50230, MetaCyc_GI9N_4887_MONOMER, ECABU_c28520, ECABU_c31860, MetaCyc_GI9N_2774_MONOMER, ECABU_c35340, ECABU_c42540, MetaCyc_GI9N_3435_MONOMER, MetaCyc_GI9N_3440_MONOMER, MetaCyc_GI9N_4139_MONOMER, MetaCyc_GI9N_892_MONOMER, ECABU_c00030, MetaCyc_GI9N_4_MONOMER, ECABU_c40580, MetaCyc_GI9N_3948_MONOMER, ECABU_c40590, MetaCyc_GI9N_3949_MONOMER, ECABU_c38620, MetaCyc_GI9N_2580_MONOMER, MetaCyc_GI9N_3756_MONOMER, ECABU_c20730, ECABU_c30660, ECABU_c35290, MetaCyc_GI9N_2022_MONOMER, MetaCyc_GI9N_2983_MONOMER, ECABU_c00020, MetaCyc_GI9N_3_MONOMER, ECABU_c31840, ECABU_c26860, MetaCyc_GI9N_2614_MONOMER, ECABU_c12480, ECABU_c01290, ECABU_c45880, ECABU_c28870, MetaCyc_GI9N_2809_MONOMER, ECABU_c15410, ECABU_c15420, MetaCyc_GI9N_1507_MONOMER, MetaCyc_GI9N_1508_MONOMER, ECABU_c43110, ECABU_c45340, MetaCyc_GI9N_2667_MONOMER

Subsystem: Glycine, serine and threonine metabolism